Glyoxylate and dicarboxylate metabolism in Escherichia coli O26 H11 str CVM10224
Subsystem of AGORA2 Escherichia coli O26 H11 str CVM10224, a genome-scale metabolic model of Escherichia coli O26 H11 str CVM10224, version 2.01. It holds 17 reactions and 25 genes.

reaction | equation | compartment | EC | gene rule | PMID
Formate Dehydrogenase | Formate + Nicotinamide adenine dinucleotide → Carbon dioxide + Nicotinamide adenine dinucleotide - reduced | cytosol | 1.2.1.2 | BC18_RS07890 or (BC18_RS07900 or BC18_RS07905) or BC18_RS07895 or BC18_RS12115 or BC18_RS10815 or BC18_RS10825 or BC18_RS10820 or BC18_RS10805 | -
Glycolaldehyde dehydrogenase | glycolaldehyde + Water + Nicotinamide adenine dinucleotide ⇌ glycolate + 2 proton + Nicotinamide adenine dinucleotide - reduced | cytosol | 1.2.1.21 | BC18_RS14190 | -
Glycolate oxidase | glycolate + O2 → glyoxylate + Hydrogen peroxide | cytosol | 1.1.3.15 | BC18_RS17135 and unknown gene | -
glyoxalate carboligase | 2 glyoxylate + proton → 2-Hydroxy-3-oxopropanoate + Carbon dioxide | cytosol | 4.1.1.47 | BC18_RS08140 | -
hydroxypyruvate isomerase | 3-hydroxypyruvate ⇌ 2-Hydroxy-3-oxopropanoate | cytosol | 5.3.1.22 | BC18_RS07065 or BC18_RS08135 | -
tartronate semialdehyde reductase irreversible | 2-Hydroxy-3-oxopropanoate + proton + Nicotinamide adenine dinucleotide - reduced → D-glycerate + Nicotinamide adenine dinucleotide | cytosol | - | BC18_RS15630 or BC18_RS08130 | -
tartronate semialdehyde reductase, NADP | 2-Hydroxy-3-oxopropanoate + proton + Nicotinamide adenine dinucleotide phosphate - reduced ⇌ D-glycerate + Nicotinamide adenine dinucleotide phosphate | cytosol | 1.1.1.60 | BC18_RS08130 or BC18_RS15630 | -
Glyoxylate synthase, reversible | Coenzyme A + proton + L-malate ⇌ Acetyl-CoA + glyoxylate + Water | cytosol | 2.3.3.9 | 1165953.3.1596_44.peg or 1165953.3.1900_45.peg | -
Glycolate oxidase | glycolate + Ubiquinone-8 → glyoxylate + Ubiquinol-8 | cytosol | 1.1.3.15 | BC18_RS17145 and BC18_RS17135 and BC18_RS17140 | -
Glycolate oxidase | glycolate + Menaquinone 8 → glyoxylate + Menaquinol 8 | cytosol | 1.1.3.15 | BC18_RS17135 and BC18_RS17145 and BC18_RS17140 | -
Glycolate oxidase | 2-Demethylmenaquinone 8 + glycolate → 2-Demethylmenaquinol 8 + glyoxylate | cytosol | 1.1.3.15 | BC18_RS17145 and BC18_RS17135 and BC18_RS17140 | -
lacaldehyde reductase (S-propane-1,2-diol forming) | proton + (S)-lactaldehyde + Nicotinamide adenine dinucleotide - reduced ⇌ (S)-propane-1,2-diol + Nicotinamide adenine dinucleotide | cytosol | 1.1.1.77 | BC18_RS07390 | -
Phosphoglycolate Phosphatase | 2-phosphonatoglycolate(3-) + Water → glycolate + hydrogenphosphate | cytosol | 3.1.3.18 | BC18_RS17750 | -
(R,R)-tartrate carboxy-lyase (D-glycerate-forming), irreversible | proton + L-tartrate → Carbon dioxide + D-glycerate | cytosol | - | BC18_RS05605 and BC18_RS05605 | -
L(+)-tartrate dehydratase | L-tartrate → Water + Oxaloacetate | cytosol | 4.2.1.32 | BC18_RS08765 or BC18_RS08770 | -
tartrate dehydrogenase | Nicotinamide adenine dinucleotide + L-tartrate ⇌ proton + Nicotinamide adenine dinucleotide - reduced + Oxaloglycolate | cytosol | 1.1.1.93 | BC18_RS05605 and BC18_RS05605 | -
meso-Tartaric acid:NAD+ oxidoreductase | Nicotinamide adenine dinucleotide + meso-Tartrate ⇌ proton + Nicotinamide adenine dinucleotide - reduced + Oxaloglycolate | cytosol | 1.1.1.93 | BC18_RS05605 and BC18_RS05605 | -

Genes: BC18_RS07890, BC18_RS07900, BC18_RS07905, BC18_RS07895, BC18_RS12115, BC18_RS10815, BC18_RS10825, BC18_RS10820, BC18_RS10805, BC18_RS14190, BC18_RS08140, 1165953.3.1596_44.peg, 1165953.3.1900_45.peg, BC18_RS17135, BC18_RS17145, BC18_RS17140, BC18_RS07065, BC18_RS08135, BC18_RS07390, BC18_RS17750, BC18_RS05605, BC18_RS08765, BC18_RS08770, BC18_RS15630, BC18_RS08130